Glycerolipid metabolism in Lactobacillus hominis DSM 23910 = CRBIP 24.179
Subsystem of 872328.3 (emmamglass/ProbioticsAndWomensHealth), a genome-scale metabolic model of Lactobacillus hominis DSM 23910 = CRBIP 24.179. It holds 6 reactions and 11 genes.
The model file names no subsystems; reactions are grouped by the subsystem or pathway that their identifiers have in BiGG, VMH, KEGG or MetaCyc, so a group may be only a fragment of its pathway.
Identifiers like lam:LA2_08280 are KEGG genes, often of other species, which seem to stand in for this genome's matching genes.

reaction | equation | compartment | EC | gene rule | PMID
rxn15469_c: Digalactosyl-diacylglycerol galactohydrolase | 2,3-Di-O-acyl-1-O-(6-O-alpha-D-galactosyl-beta-D-galactosyl)-D- glycerol + H2O ⇌ MGDG + alpha-D-Galactose | cytosol | 3.2.1.22 | lam:LA2_08280 | -
rxn06850_c: Phosphatidylglycerol:Membrane-Derived-Oligosaccharide-D-Glucose Glycerophosphotransferase | Diglucosyl-diacylglycerol + Phosphatidylglycerol ⇌ Glycerophosphoglycoglycerolipid + 1,2-Diacyl-sn-glycerol | cytosol | 2.7.8.20 | ljh:LJP_1527c or lamy:B1745_04335 or orn:DV701_17895 or lpw:LpgJCM5343_12580 | -
rxn06139_c: ATP:1,2-diacylglycerol 3-phosphotransferase | 1,2-Diacyl-sn-glycerol + ATP ⇌ 1,2-diacyl-sn-glycerol 3-phosphate + ADP + H+ | cytosol | 2.7.1.107 | ljf:FI9785_1504 or vte:BHY08_08695 or apr:Apre_0330 | -
rxn06219_c: UDPglucose:1,2-diacylglycerol 3-D-glucosyltransferase | UDP-glucose + 1,2-Diacyl-sn-glycerol ⇌ Glcbeta1->3acyl2Gro + UDP | cytosol | 2.4.1.157, 2.4.1.336 | ocy:OSSY52_22400 | -
rxn00615_c: ATP:glycerol 3-phosphotransferase | ATP + Glycerol ⇌ ADP + H+ + Glycerol-3-phosphate | cytosol | 2.7.1.30 | law:LACWKB8_1731 | -
rxn00610_c: Sn-Glycerol-3-Phosphate Phosphohydrolase | Glycerol-3-phosphate + H2O → Glycerol + Phosphate | cytosol | 3.1.3.21 | vpn:A21D_00453 | -

Genes: ljf:FI9785_1504, vte:BHY08_08695, apr:Apre_0330, lam:LA2_08280, ljh:LJP_1527c, lamy:B1745_04335, orn:DV701_17895, lpw:LpgJCM5343_12580, law:LACWKB8_1731, vpn:A21D_00453, ocy:OSSY52_22400